Croceibacter_0 (cgj-tang/MAMBO_MCMC_run): Nicotinate and nicotinamide metabolism
Organism: an organism or community that the file does not name
9 reactions and 9 genes.
The model file names no subsystems; reactions are grouped by the subsystem or pathway that their identifiers have in BiGG, VMH, KEGG or MetaCyc, so a group may be only a fragment of its pathway.

1. Nicotinate-nucleotide:pyrophosphate phosphoribosyltransferase (rxn02402_c0), EC 2.4.2.19
   2 H+ + PRPP + Quinolinate → CO2 + PPi + Nicotinate ribonucleotide  (cytosol_0)
   Genes: kb|g.381.peg.581

2. ATP:nicotinamide-nucleotide adenylyltransferase (rxn02155_c0), EC 2.7.7.1, 2.7.7.18
   ATP + Nicotinate ribonucleotide ⇌ PPi + Deamido-NAD  (cytosol_0)
   Genes: kb|g.381.peg.2242

3. Deamino-NAD+:ammonia ligase (AMP-forming) (rxn00138_c0), EC 6.3.1.5, 6.3.5.1
   ATP + NH3 + Deamido-NAD → NAD + PPi + AMP  (cytosol_0)
   Genes: kb|g.381.peg.164

4. Nicotinate D-ribonucleotide phosphohydrolase (rxn02400_c0), EC 3.1.3.5
   H2O + Nicotinate ribonucleotide ⇌ Phosphate + H+ + Nicotinate D-ribonucleoside  (cytosol_0)
   Genes: (kb|g.381.peg.51) or (kb|g.381.peg.1501)

5. Nicotinate D-ribonucleoside:orthophosphate ribosyltransferase (rxn01647_c0), EC 2.4.2.1
   Phosphate + Nicotinate D-ribonucleoside ⇌ Niacin + Ribose 1-phosphate  (cytosol_0)
   Genes: (kb|g.381.peg.301) or (kb|g.381.peg.1614)

6. N-Ribosylnicotinamide:orthophosphate ribosyltransferase (rxn01646_c0), EC 2.4.2.1
   Phosphate + N-Ribosylnicotinamide ⇌ Nicotinamide + Ribose 1-phosphate  (cytosol_0)
   Genes: (kb|g.381.peg.301) or (kb|g.381.peg.1614)

7. ATP:NAD+ 2'-phosphotransferase (rxn00077_c0), EC 2.7.1.23
   ATP + NAD ⇌ NADP + ADP  (cytosol_0)
   Genes: kb|g.381.peg.2511

8. Nicotinamide ribonucleotide phosphohydrolase (rxn01670_c0), EC 3.1.3.5
   H2O + Nicotinamide ribonucleotide → Phosphate + H+ + N-Ribosylnicotinamide  (cytosol_0)
   Genes: (kb|g.381.peg.51) or (kb|g.381.peg.1501)

9. ATP:N-ribosylnicotinamide 5'-phosphotransferase (rxn01671_c0), EC 2.7.1.22
   ATP + N-Ribosylnicotinamide ⇌ ADP + Nicotinamide ribonucleotide  (cytosol_0)
   Genes: kb|g.381.peg.1174

Genes: kb|g.381.peg.2242, kb|g.381.peg.164, kb|g.381.peg.51, kb|g.381.peg.1501, kb|g.381.peg.301, kb|g.381.peg.1614, kb|g.381.peg.1174, kb|g.381.peg.581, kb|g.381.peg.2511